lysine synthesis in an organism or community that the file does not name
Subsystem of Model Exported from COBRA Toolbox (emilpaulitz/PCM), a genome-scale metabolic model of an organism or community that the file does not name. It holds 4 reactions and 4 genes.

- Pyruvate + Aspartate 4-semialdehyde + 0.020126 prot_G00575 => H2O, water + H+, proton + (2S,4S)-4-Hydroxy-2,3,4,5-tetrahydrodipicolinate in the chloroplast. Tetrahydrodipicolinate synthase (EC 4.3.3.7), encoded by ATAre_1_2G43580. Rhea 34171, 34172; KEGG R10147; MetaNetX MNXR113514.
- H2O, water + Glutamate + H+, proton + 2,3,4,5-Tetrahydrodipicolinate + 0.614254 prot_G01012 => alpha-Ketoglutarate, 2-Oxoglutarate + Diaminopimelate in the chloroplast. DAP aminotransferase (EC 2.6.1.83), encoded by ATAre_1_4G40320. Rhea 23988, 23989; KEGG R07613; MetaNetX MNXR97144.
- H+, proton + meso-Diaminopimelate + 0.795421 prot_G00859 => CO2, carbon dioxide + Lysine in the chloroplast. DAP decarboxylase (EC 4.1.1.20), encoded by ATAre_1_3G23350. Rhea 15101, 15102; KEGG R00451; MetaNetX MNXR190874.
- H+, proton + meso-Diaminopimelate + 0.804402 prot_G01466 => CO2, carbon dioxide + Lysine in the chloroplast. DAP decarboxylase (EC 4.1.1.20), encoded by ATAre_1_5G20020. Rhea 15101, 15102; KEGG R00451; MetaNetX MNXR190874.

Genes: ATAre_1_4G40320, ATAre_1_3G23350, ATAre_1_5G20020, ATAre_1_2G43580